# Glutathione metabolism - Psychromonas sp. GE-S-Ul-11
KEGG pathway psys00480
Organism: Psychromonas sp. GE-S-Ul-11 (Prokaryotes > Bacteria > other Gammaproteobacteria > Psychromonas)
The steps and any description are KEGG's general ones. This genome's genes are matched to them by orthology.
Only part of this genome's gene assignments is listed here.
Class: Metabolism > Metabolism of other amino acids

Reactions:
  NADPH + Glutathione disulfide => NADP+ + Glutathione. 2 Glutathione + NADP+ <=> Glutathione disulfide + NADPH + H+ (R00115, EC 1.8.1.7). Catalysed by glutathione reductase (NADPH): gorA (ACJ3XG_09065).
  Cys-Gly => Glycine + L-Cysteine. Cys-Gly + H2O <=> L-Cysteine + Glycine (R00899, EC 3.4.11.1). Catalysed by leucyl aminopeptidase: pepA (ACJ3XG_11525).
  R-S-Cysteinylglycine => S-Substituted L-cysteine + Glycine. R-S-Cysteinylglycine + H2O <=> S-Substituted L-cysteine + Glycine (R04951, EC 3.4.11.1). Catalysed by leucyl aminopeptidase: pepA.
